Biosynthesis of amino acids - Thermococcus sp. 5-4
KEGG pathway thh01230
Organism: Thermococcus sp. 5-4 (Prokaryotes > Archaea > Methanobacteriota > Thermococcus)
Genes are placed on KEGG's reference pathway by orthology. The organism may not use every step.
Class: Pathway map

This map presents a modular architecture of the biosynthesis pathways of twenty amino acids, which may be viewed as consisting of the core part and its extensions. The core part is the KEGG module for conversion of three-carbon compounds from glyceraldehyde-3P to pyruvate, together with the pathways around serine and glycine. This KEGG module is the most conserved one in the KEGG MODULE database and is found in almost all the completely sequenced genomes. The extensions are the pathways containing the reaction modules RM001, RM033, RM032, and RM002 for biosynthesis of branched-chain amino acids (left) and basic amino acids (bottom), and the pathways for biosynthesis of histidine and aromatic amino acids (top right). It is interesting to note that the so-called essential amino acids that cannot be synthesized in human and other organisms generally appear in these extensions. Furthermore, the bottom extension of basic amino acids appears to be most divergent containing multiple pathways for lysine biosynthesis and multiple gene sets for arginine biosynthesis.

Glycolysis, core module involving three-carbon compounds (module M00002, complete in this genome):
Step 1: Glycerone phosphate <=> D-Glyceraldehyde 3-phosphate. D-Glyceraldehyde 3-phosphate <=> Glycerone phosphate (R01015, EC 5.3.1.1). Catalysed by triosephosphate isomerase (TIM): tpiA (CDI07_09005).
Step 2: D-Glyceraldehyde 3-phosphate <=> 3-Phospho-D-glyceroyl phosphate. D-Glyceraldehyde 3-phosphate + Orthophosphate + NAD+ <=> 3-Phospho-D-glyceroyl phosphate + NADH + H+ (R01061, EC 1.2.1.59). Catalysed by glyceraldehyde-3-phosphate dehydrogenase (NAD(P)+) (phosphorylating): CDI07_03850. Alternatively: D-Glyceraldehyde 3-phosphate + Orthophosphate + NADP+ <=> 3-Phospho-D-glyceroyl phosphate + NADPH + H+ (R01063, EC 1.2.1.59). Catalysed by glyceraldehyde-3-phosphate dehydrogenase (NAD(P)+) (phosphorylating): CDI07_03850.
Step 3: 3-Phospho-D-glyceroyl phosphate <=> 3-Phospho-D-glycerate. ATP + 3-Phospho-D-glycerate <=> ADP + 3-Phospho-D-glyceroyl phosphate (R01512, EC 2.7.2.3). Catalysed by phosphoglycerate kinase: pgk (CDI07_05680).
Alternative to steps 2-3: D-Glyceraldehyde 3-phosphate => 3-Phospho-D-glycerate. D-Glyceraldehyde 3-phosphate + H2O + 2 Oxidized ferredoxin <=> 3-Phospho-D-glycerate + 2 H+ + 2 Reduced ferredoxin (R07159, EC 1.2.7.6). Catalysed by glyceraldehyde-3-phosphate dehydrogenase (ferredoxin): CDI07_07175.
Step 4: 3-Phospho-D-glycerate <=> 2-Phospho-D-glycerate. 2-Phospho-D-glycerate <=> 3-Phospho-D-glycerate (R01518, EC 5.4.2.12). Catalysed by 2,3-bisphosphoglycerate-independent phosphoglycerate mutase: CDI07_02860.
Step 5: 2-Phospho-D-glycerate <=> Phosphoenolpyruvate. 2-Phospho-D-glycerate <=> Phosphoenolpyruvate + H2O (R00658, EC 4.2.1.11). Catalysed by enolase 1/2/3: CDI07_01230, eno (CDI07_08865).
Step 6: Phosphoenolpyruvate => Pyruvate. ATP + Pyruvate <=> ADP + Phosphoenolpyruvate (R00200, EC 2.7.1.40). Catalysed by pyruvate kinase: pyk (CDI07_04590).

Serine biosynthesis, glycerate-3P => serine (module M00020, complete in this genome):
Step 1: 3-Phospho-D-glycerate <=> 3-Phosphonooxypyruvate. 3-Phospho-D-glycerate + NAD+ <=> 3-Phosphonooxypyruvate + NADH + H+ (R01513, EC 1.1.1.95). Catalysed by D-3-phosphoglycerate dehydrogenase / 2-oxoglutarate reductase: CDI07_07465.
Step 2: 3-Phosphonooxypyruvate <=> O-Phospho-L-serine. O-Phospho-L-serine + 2-Oxoglutarate <=> 3-Phosphonooxypyruvate + L-Glutamate (R04173, EC 2.6.1.52). Catalysed by phosphoserine transaminase: CDI07_00975.
Step 3: O-Phospho-L-serine => L-Serine. O-Phospho-L-serine + H2O <=> L-Serine + Orthophosphate (R00582, EC 3.1.3.3). Catalysed by phosphoserine phosphatase: CDI07_06515.

Pentose phosphate pathway, archaea, fructose-6P => ribose-5P (module M00580, complete in this genome):
Step 1: D-Fructose 6-phosphate <=> D-arabino-Hex-3-ulose 6-phosphate. D-arabino-Hex-3-ulose 6-phosphate <=> D-Fructose 6-phosphate (R05339, EC 5.3.1.27). Catalysed by 3-hexulose-6-phosphate synthase / 6-phospho-3-hexuloisomerase: CDI07_02325.
Step 2: D-arabino-Hex-3-ulose 6-phosphate <=> D-Ribulose 5-phosphate. D-Ribulose 5-phosphate + Formaldehyde <=> D-arabino-Hex-3-ulose 6-phosphate (R05338, EC 4.1.2.43). Catalysed by 3-hexulose-6-phosphate synthase / 6-phospho-3-hexuloisomerase: CDI07_02325.
Step 3: D-Ribulose 5-phosphate <=> D-Ribose 5-phosphate. D-Ribose 5-phosphate <=> D-Ribulose 5-phosphate (R01056, EC 5.3.1.6). Catalysed by ribose 5-phosphate isomerase A: CDI07_01540.

Histidine biosynthesis, PRPP => histidine (module M00026, partly present):
Step 1: 5-Phospho-alpha-D-ribose 1-diphosphate => 1-(5-Phospho-D-ribosyl)-ATP. 1-(5-Phospho-D-ribosyl)-ATP + Diphosphate <=> ATP + 5-Phospho-alpha-D-ribose 1-diphosphate (R01071, EC 2.4.2.17). Catalysed by ATP phosphoribosyltransferase: CDI07_05025; ATP phosphoribosyltransferase regulatory subunit: CDI07_05020.
Step 2: 1-(5-Phospho-D-ribosyl)-ATP => Phosphoribosyl-AMP. 1-(5-Phospho-D-ribosyl)-ATP + H2O <=> Phosphoribosyl-AMP + Diphosphate (R04035, EC 3.6.1.31). Catalysed by phosphoribosyl-AMP cyclohydrolase / phosphoribosyl-ATP pyrophosphohydrolase: CDI07_05055.
Step 3: Phosphoribosyl-AMP => 5-(5-Phospho-D-ribosylaminoformimino)-1-(5-phosphoribosyl)-imidazole-4-carboxamide. Phosphoribosyl-AMP + H2O <=> 5-(5-Phospho-D-ribosylaminoformimino)-1-(5-phosphoribosyl)-imidazole-4-carboxamide (R04037, EC 3.5.4.19). Catalysed by phosphoribosyl-AMP cyclohydrolase / phosphoribosyl-ATP pyrophosphohydrolase: CDI07_05055.
Step 4: 5-(5-Phospho-D-ribosylaminoformimino)-1-(5-phosphoribosyl)-imidazole-4-carboxamide <=> N-(5'-Phospho-D-1'-ribulosylformimino)-5-amino-1-(5''-phospho-D-ribosyl)-4-imidazolecarboxamide (R04640, EC 5.3.1.16). Catalysed by phosphoribosylformimino-5-aminoimidazole carboxamide ribotide isomerase: CDI07_05045.
Step 5: N-(5'-Phospho-D-1'-ribulosylformimino)-5-amino-1-(5''-phospho-D-ribosyl)-4-imidazolecarboxamide => D-erythro-1-(Imidazol-4-yl)glycerol 3-phosphate. N-(5'-Phospho-D-1'-ribulosylformimino)-5-amino-1-(5''-phospho-D-ribosyl)-4-imidazolecarboxamide + L-Glutamine <=> D-erythro-1-(Imidazol-4-yl)glycerol 3-phosphate + 1-(5'-Phosphoribosyl)-5-amino-4-imidazolecarboxamide + L-Glutamate (R04558, EC 4.3.2.10). Catalysed by imidazole glycerol-phosphate synthase subunit HisF: CDI07_05050; imidazole glycerol-phosphate synthase subunit HisH: hisH (CDI07_05040).
Step 6: D-erythro-1-(Imidazol-4-yl)glycerol 3-phosphate => 3-(Imidazol-4-yl)-2-oxopropyl phosphate. D-erythro-1-(Imidazol-4-yl)glycerol 3-phosphate <=> 3-(Imidazol-4-yl)-2-oxopropyl phosphate + H2O (R03457, EC 4.2.1.19). Catalysed by imidazoleglycerol-phosphate dehydratase: CDI07_05035.
Step 7: 3-(Imidazol-4-yl)-2-oxopropyl phosphate => L-Histidinol phosphate. L-Histidinol phosphate + 2-Oxoglutarate <=> 3-(Imidazol-4-yl)-2-oxopropyl phosphate + L-Glutamate (R03243, EC 2.6.1.9). Catalysed by histidinol-phosphate aminotransferase: CDI07_04060, CDI07_05060.
Step 8: L-Histidinol phosphate => L-Histidinol. Reaction R03013. No gene is listed for this step.
Step 9: L-Histidinol => L-Histidinal. L-Histidinol + NAD+ <=> L-Histidinal + NADH + H+ (R03012, EC 1.1.1.23). Catalysed by histidinol dehydrogenase: hisD (CDI07_05030).
Step 10: L-Histidinal => L-Histidine. L-Histidinal + H2O + NAD+ <=> L-Histidine + NADH + H+ (R01163, EC 1.1.1.23). Catalysed by histidinol dehydrogenase: hisD.

Further reactions:
Pyruvate => (S)-2-Acetolactate. (S)-2-Acetolactate + CO2 <=> 2 Pyruvate (R00226, EC 2.2.1.6). Catalysed by acetolactate synthase I/III small subunit: CDI07_07075.
2-Oxobutanoate => (S)-2-Aceto-2-hydroxybutanoate. Pyruvate + 2-Oxobutanoate <=> (S)-2-Aceto-2-hydroxybutanoate + CO2 (R08648, EC 2.2.1.6). Catalysed by acetolactate synthase I/III small subunit: CDI07_07075.
L-Aspartate 4-semialdehyde => (2S,4S)-4-Hydroxy-2,3,4,5-tetrahydrodipicolinate. L-Aspartate 4-semialdehyde + Pyruvate <=> (2S,4S)-4-Hydroxy-2,3,4,5-tetrahydrodipicolinate + H2O (R10147, EC 4.3.3.7). Catalysed by 4-hydroxy-tetrahydrodipicolinate synthase: CDI07_03195.
N-Succinyl-LL-2,6-diaminoheptanedioate => LL-2,6-Diaminoheptanedioate. N-Succinyl-LL-2,6-diaminoheptanedioate + H2O <=> Succinate + LL-2,6-Diaminoheptanedioate (R02734, EC 3.5.1.18). Catalysed by succinyl-diaminopimelate desuccinylase: CDI07_09860.
L-Aspartate 4-semialdehyde => L-Homoserine. L-Homoserine + NAD+ <=> L-Aspartate 4-semialdehyde + NADH + H+ (R01773, EC 1.1.1.3). Catalysed by homoserine dehydrogenase: CDI07_00830.
L-Aspartate 4-semialdehyde => L-Homoserine. L-Homoserine + NADP+ <=> L-Aspartate 4-semialdehyde + NADPH + H+ (R01775, EC 1.1.1.3). Catalysed by homoserine dehydrogenase: CDI07_00830.
N-Acetyl-L-citrulline => L-Citrulline. N-Acetyl-L-citrulline + H2O <=> Acetate + L-Citrulline (R09107, EC 3.5.1.16). Catalysed by acetylornithine deacetylase: CDI07_05335.
L-Methionine => S-Adenosyl-L-methionine. Orthophosphate + Diphosphate + S-Adenosyl-L-methionine <=> ATP + L-Methionine + H2O (R00177, EC 2.5.1.6). Catalysed by S-adenosylmethionine synthetase: CDI07_03460.
N-Acetylornithine => L-Ornithine. N-Acetylornithine + H2O <=> Acetate + L-Ornithine (R00669, EC 3.5.1.16). Catalysed by acetylornithine deacetylase: CDI07_05335.
Carbamoyl phosphate + L-Ornithine => L-Citrulline. Carbamoyl phosphate + L-Ornithine <=> Orthophosphate + L-Citrulline (R01398, EC 2.1.3.3). Catalysed by ornithine carbamoyltransferase: argF (CDI07_02830).
O-Phospho-L-homoserine => L-Threonine. O-Phospho-L-homoserine + H2O <=> L-Threonine + Orthophosphate (R01466, EC 4.2.3.1). Catalysed by threonine synthase: CDI07_01345, CDI07_01530, thrC (CDI07_07695).
D-Fructose 1,6-bisphosphate <=> D-Glyceraldehyde 3-phosphate. D-Fructose 1,6-bisphosphate <=> Glycerone phosphate + D-Glyceraldehyde 3-phosphate (R01068, EC 4.1.2.13). Catalysed by fructose 1,6-bisphosphate aldolase/phosphatase: CDI07_07200; fructose-bisphosphate aldolase, class I: CDI07_05100.
Phenylpyruvate => L-Phenylalanine. L-Phenylalanine + 2-Oxoglutarate <=> Phenylpyruvate + L-Glutamate (R00694, EC 2.6.1.1, 2.6.1.9). Catalysed by aspartate aminotransferase: CDI07_06895; histidinol-phosphate aminotransferase: CDI07_04060, CDI07_05060.
3-(4-Hydroxyphenyl)pyruvate => L-Tyrosine. L-Tyrosine + 2-Oxoglutarate <=> 3-(4-Hydroxyphenyl)pyruvate + L-Glutamate (R00734, EC 2.6.1.1, 2.6.1.9). Catalysed by aspartate aminotransferase: CDI07_06895; histidinol-phosphate aminotransferase: CDI07_04060, CDI07_05060.
D-Ribose 5-phosphate => 5-Phospho-alpha-D-ribose 1-diphosphate. ATP + D-Ribose 5-phosphate <=> AMP + 5-Phospho-alpha-D-ribose 1-diphosphate (R01049, EC 2.7.6.1). Catalysed by ribose-phosphate pyrophosphokinase: CDI07_07830.
Pyruvate => Oxaloacetate. ATP + Pyruvate + HCO3- <=> ADP + Orthophosphate + Oxaloacetate (R00344, EC 6.4.1.1). Catalysed by pyruvate carboxylase subunit B: CDI07_05105.
L-Aspartate <=> Oxaloacetate. L-Aspartate + 2-Oxoglutarate <=> Oxaloacetate + L-Glutamate (R00355, EC 2.6.1.1). Catalysed by aspartate aminotransferase: CDI07_06895.
L-Aspartate => L-Asparagine. ATP + L-Aspartate + L-Glutamine + H2O <=> AMP + Diphosphate + L-Asparagine + L-Glutamate (R00578, EC 6.3.5.4). Catalysed by asparagine synthase (glutamine-hydrolysing): CDI07_06110.
L-Glutamate => L-Glutamine. ATP + L-Glutamate + Ammonia <=> ADP + Orthophosphate + L-Glutamine (R00253, EC 6.3.1.2). Catalysed by glutamine synthetase: glnA (CDI07_09785).
L-Glutamine => L-Glutamate. 2 L-Glutamate + NADP+ <=> L-Glutamine + 2-Oxoglutarate + NADPH + H+ (R00114, EC 1.4.1.13). Catalysed by glutamate synthase (NADPH) small chain: gltA (CDI07_07015), CDI07_07355, gltA (CDI07_08005).
Glycine <=> L-Serine. 5,10-Methylenetetrahydrofolate + Glycine + H2O <=> Tetrahydrofolate + L-Serine (R00945, EC 2.1.2.1). Catalysed by glycine hydroxymethyltransferase: CDI07_04735.
D-Fructose 6-phosphate <=> D-Fructose 1,6-bisphosphate. ADP + D-Fructose 6-phosphate <=> AMP + D-Fructose 1,6-bisphosphate (R05805, EC 2.7.1.146). Catalysed by ADP-dependent phosphofructokinase/glucokinase: CDI07_01765, pfkC (CDI07_05830).
L-Histidinol => L-Histidine. L-Histidinol + 2 NAD+ + H2O <=> L-Histidine + 2 NADH + 2 H+ (R01158, EC 1.1.1.23). Catalysed by histidinol dehydrogenase: hisD.

Modules complete in this genome:
Serine biosynthesis, glycerate-3P => serine (M00020)
Glycolysis, core module involving three-carbon compounds (M00002)
PRPP biosynthesis, ribose-5P => PRPP (M00005)
Pentose phosphate pathway, archaea, fructose-6P => ribose-5P (M00580)
